One subsystem of AGORA2 Escherichia coli PA31, a genome-scale metabolic model of Escherichia coli PA31, version 2.01: 1129 reactions (part 4 of 6).

- ATP [cytosol] + Glycyl-L-aspartate [periplasm] + H2O [cytosol] → ADP [cytosol] + Glycyl-L-aspartate [cytosol] + H+ [cytosol] + phosphate [cytosol]. Glycyl-L-aspartate transport via ABC system, periplasmatic, no gene assigned.
- glycine betaine [extracellular space] ⇌ glycine betaine [periplasm]. glycine betaine diffusion extracellular to periplasm, no gene assigned.
- ATP [cytosol] + glycine betaine [periplasm] + H2O [cytosol] → ADP [cytosol] + glycine betaine [cytosol] + H+ [cytosol] + phosphate [cytosol]. Glycine betaine transport via ABC system, periplasmatic, no gene assigned.
- glycine betaine [periplasm] + H+ [periplasm] ⇌ glycine betaine [cytosol] + H+ [cytosol]. Glycine betaine transport via proton symport, reversible, periplasmatic, no gene assigned.
- Glycerol 3-phosphate [extracellular space] ⇌ Glycerol 3-phosphate [periplasm]. Glycerol 3-phosphate diffusion extracellular to periplasm, no gene assigned.
- ATP [cytosol] + Glycerol 3-phosphate [periplasm] + H2O [cytosol] → ADP [cytosol] + Glycerol 3-phosphate [cytosol] + H+ [cytosol] + phosphate [cytosol]. sn-Glycerol 3-phosphate transport via ABC system, periplasmatic (EC 3.6.3.20), no gene assigned.
- Glycerol 3-phosphate [periplasm] + H+ [periplasm] → Glycerol 3-phosphate [cytosol] + H+ [cytosol]. glycerol-3-phosphate transport in via proton symport irreversible, periplasmatic, no gene assigned.
- Gly-Cys [extracellular space] ⇌ Gly-Cys [periplasm]. Gly-Cys diffusion extracellular to periplasm, no gene assigned.
- ATP [cytosol] + Gly-Cys [periplasm] + H2O [cytosol] → ADP [cytosol] + Gly-Cys [cytosol] + H+ [cytosol] + phosphate [cytosol]. Gly-Cys ABC transporter, periplasmatic, no gene assigned.
- Glycerol [extracellular space] ⇌ Glycerol [periplasm]. Glycerol diffusion extracellular to periplasm, no gene assigned.
- Glycerol [cytosol] ⇌ Glycerol [periplasm]. Glycerol Transport via Channel, periplasmatic, no gene assigned.
- Glycyl-L-glutamine [extracellular space] ⇌ Glycyl-L-glutamine [periplasm]. Glycyl-L-glutamine diffusion extracellular to periplasm, no gene assigned.
- ATP [cytosol] + Glycyl-L-glutamine [periplasm] + H2O [cytosol] → ADP [cytosol] + Glycyl-L-glutamine [cytosol] + H+ [cytosol] + phosphate [cytosol]. Glycyl-L-glutamine transport via ABC system, periplasmatic, no gene assigned.
- Glycyl-L-glutamate [extracellular space] ⇌ Glycyl-L-glutamate [periplasm]. Glycyl-L-glutamate diffusion extracellular to periplasm, no gene assigned.
- ATP [cytosol] + Glycyl-L-glutamate [periplasm] + H2O [cytosol] → ADP [cytosol] + Glycyl-L-glutamate [cytosol] + H+ [cytosol] + phosphate [cytosol]. Glycyl-L-glutamate transport via ABC system, periplasmatic, no gene assigned.
- Glycylleucine [extracellular space] ⇌ Glycylleucine [periplasm]. Glycylleucine diffusion extracellular to periplasm, no gene assigned.
- Glycylleucine [periplasm] + H+ [periplasm] → Glycylleucine [cytosol] + H+ [cytosol]. Transport of Glycylleucine by the Apical Pept1 Amino Acid Transporters, periplasmatic, no gene assigned.
- Glycyl-L-methionine [extracellular space] ⇌ Glycyl-L-methionine [periplasm]. Glycyl-L-methionine diffusion extracellular to periplasm, no gene assigned.
- ATP [cytosol] + Glycyl-L-methionine [periplasm] + H2O [cytosol] → ADP [cytosol] + Glycyl-L-methionine [cytosol] + H+ [cytosol] + phosphate [cytosol]. Glycyl-L-methionine transport via ABC system, periplasmatic, no gene assigned.
- Glycylphenylalanine [extracellular space] ⇌ Glycylphenylalanine [periplasm]. Glycylphenylalanine diffusion extracellular to periplasm, no gene assigned.
- ATP [cytosol] + Glycylphenylalanine [periplasm] + H2O [cytosol] → ADP [cytosol] + Glycylphenylalanine [cytosol] + H+ [cytosol] + phosphate [cytosol]. Glycyl-L-phenylalanine transport via ABC system, periplasmatic, no gene assigned.
- Glycylproline [extracellular space] ⇌ Glycylproline [periplasm]. Glycylproline diffusion extracellular to periplasm, no gene assigned.
- ATP [cytosol] + Glycylproline [periplasm] + H2O [cytosol] → ADP [cytosol] + Glycylproline [cytosol] + H+ [cytosol] + phosphate [cytosol]. Glycyl-L-proline transport via ABC system, periplasmatic, no gene assigned.
- Glycyl-L-tyrosine [extracellular space] ⇌ Glycyl-L-tyrosine [periplasm]. Glycyl-L-tyrosine diffusion extracellular to periplasm, no gene assigned.
- ATP [cytosol] + Glycyl-L-tyrosine [periplasm] + H2O [cytosol] → ADP [cytosol] + Glycyl-L-tyrosine [cytosol] + H+ [cytosol] + phosphate [cytosol]. Glycyl-L-tyrosine transport via ABC system, periplasmatic, no gene assigned.
- Glycine [extracellular space] ⇌ Glycine [periplasm]. Glycine diffusion extracellular to periplasm, no gene assigned.
- Glycine [periplasm] + H+ [periplasm] ⇌ Glycine [cytosol] + H+ [cytosol]. Glycine Reversible Transport via Proton Symport, periplasmatic, no gene assigned.
- Gemfibrozil 1-O-Beta-Glucuronide [extracellular space] ⇌ Gemfibrozil 1-O-Beta-Glucuronide [periplasm]. Gemfibrozil 1-O-Beta-Glucuronide diffusion extracellular to periplasm, no gene assigned.
- Gemfibrozil 1-O-Beta-Glucuronide [periplasm] + H+ [periplasm] → Gemfibrozil 1-O-Beta-Glucuronide [cytosol] + H+ [cytosol]. Glucuronate transport in via proton symport Gemfibrozil 1-O-Beta-Glucuronide, periplasmatic, no gene assigned.
- M3 Glucuronide [extracellular space] ⇌ M3 Glucuronide [periplasm]. M3 Glucuronide diffusion extracellular to periplasm, no gene assigned.
- M3 Glucuronide [periplasm] + H+ [periplasm] → M3 Glucuronide [cytosol] + H+ [cytosol]. Glucuronate transport in via proton symport M3 Glucuronide, periplasmatic, no gene assigned.
- Gemfibrozil M3 (Benzoic Acid Metabolite) [cytosol] → Gemfibrozil M3 (Benzoic Acid Metabolite) [periplasm]. beta-glucuronidase reaction product export Gemfibrozil M3 (Benzoic Acid Metabolite), periplasmatic, no gene assigned.
- Gemfibrozil M3 (Benzoic Acid Metabolite) [extracellular space] ⇌ Gemfibrozil M3 (Benzoic Acid Metabolite) [periplasm]. Gemfibrozil M3 (Benzoic Acid Metabolite) diffusion extracellular to periplasm, no gene assigned.
- M2 Glucuronide [extracellular space] ⇌ M2 Glucuronide [periplasm]. M2 Glucuronide diffusion extracellular to periplasm, no gene assigned.
- M2 Glucuronide [periplasm] + H+ [periplasm] → M2 Glucuronide [cytosol] + H+ [cytosol]. Glucuronate transport in via proton symport M2 Glucuronide, periplasmatic, no gene assigned.
- Gemfibrozil M2 (Benzyl Alcohol Metabolite) [cytosol] → Gemfibrozil M2 (Benzyl Alcohol Metabolite) [periplasm]. beta-glucuronidase reaction product export Gemfibrozil M2 (Benzyl Alcohol Metabolite), periplasmatic, no gene assigned.
- Gemfibrozil M2 (Benzyl Alcohol Metabolite) [extracellular space] ⇌ Gemfibrozil M2 (Benzyl Alcohol Metabolite) [periplasm]. Gemfibrozil M2 (Benzyl Alcohol Metabolite) diffusion extracellular to periplasm, no gene assigned.
- M1 Glucuronide [extracellular space] ⇌ M1 Glucuronide [periplasm]. M1 Glucuronide diffusion extracellular to periplasm, no gene assigned.
- M1 Glucuronide [periplasm] + H+ [periplasm] → M1 Glucuronide [cytosol] + H+ [cytosol]. Glucuronate transport in via proton symport M1 Glucuronide, periplasmatic, no gene assigned.
- Gemfibrozil M1 (4-Ring Hydroxylated Metabolite) [cytosol] → Gemfibrozil M1 (4-Ring Hydroxylated Metabolite) [periplasm]. beta-glucuronidase reaction product export Gemfibrozil M1 (4-Ring Hydroxylated Metabolite), periplasmatic, no gene assigned.
- Gemfibrozil M1 (4-Ring Hydroxylated Metabolite) [extracellular space] ⇌ Gemfibrozil M1 (4-Ring Hydroxylated Metabolite) [periplasm]. Gemfibrozil M1 (4-Ring Hydroxylated Metabolite) diffusion extracellular to periplasm, no gene assigned.
- Gemfibrozil [cytosol] → Gemfibrozil [periplasm]. beta-glucuronidase reaction product export Gemfibrozil, periplasmatic, no gene assigned.
- Gemfibrozil [extracellular space] ⇌ Gemfibrozil [periplasm]. Gemfibrozil diffusion extracellular to periplasm, no gene assigned.
- Guanosine [extracellular space] ⇌ Guanosine [periplasm]. Guanosine diffusion extracellular to periplasm, no gene assigned.
- Guanosine [periplasm] + H+ [periplasm] ⇌ Guanosine [cytosol] + H+ [cytosol]. Guanosine Transport in via Proton Symport Reversible, periplasmatic, no gene assigned.
- glucuronide-thiomethyl-acetaminophen conjugate [extracellular space] ⇌ glucuronide-thiomethyl-acetaminophen conjugate [periplasm]. glucuronide-thiomethyl-acetaminophen conjugate diffusion extracellular to periplasm, no gene assigned.
- glucuronide-thiomethyl-acetaminophen conjugate [periplasm] + H+ [periplasm] → glucuronide-thiomethyl-acetaminophen conjugate [cytosol] + H+ [cytosol]. Glucuronate transport in via proton symport glucuronide-thiomethyl-acetaminophen conjugate, periplasmatic, no gene assigned.
- H2O [extracellular space] ⇌ H2O [periplasm]. Water diffusion extracellular to periplasm, no gene assigned.
- H2O [periplasm] ⇌ H2O [cytosol]. H2O Transport via Diffusion, periplasmatic, no gene assigned.
- Hydrogen [cytosol] ⇌ Hydrogen [periplasm]. hydrogen transport, periplasmatic, no gene assigned.
- Hydrogen [extracellular space] ⇌ Hydrogen [periplasm]. Hydrogen diffusion extracellular to periplasm, no gene assigned.
- Hexadecanoate (n-C16:0) [extracellular space] ⇌ Hexadecanoate (n-C16:0) [periplasm]. Hexadecanoate (n-C16:0) diffusion extracellular to periplasm, no gene assigned.
- H+ [periplasm] + Hexadecanoate (n-C16:0) [periplasm] → H+ [cytosol] + Hexadecanoate (n-C16:0) [cytosol]. Hexadecanoate transport via proton symport, periplasmatic, no gene assigned.
- hexanesulfonate [extracellular space] ⇌ hexanesulfonate [periplasm]. hexanesulfonate diffusion extracellular to periplasm, no gene assigned.
- ATP [cytosol] + H2O [cytosol] + hexanesulfonate [periplasm] → ADP [cytosol] + H+ [cytosol] + hexanesulfonate [cytosol] + phosphate [cytosol]. hexanesulfonate transport via ABC system, periplasmatic, no gene assigned.
- ATP [cytosol] + H2O [cytosol] + Hg2+ [cytosol] → ADP [cytosol] + H+ [cytosol] + Hg2+ [periplasm] + phosphate [cytosol]. Mercury (Hg+2) ABC transporter, periplasmatic, no gene assigned.
- Hg2+ [extracellular space] ⇌ Hg2+ [periplasm]. Hg2+ diffusion extracellular to periplasm, no gene assigned.
- L-histidine [extracellular space] ⇌ L-histidine [periplasm]. L-histidine diffusion extracellular to periplasm, no gene assigned.
- L-histidine [cytosol] ⇌ L-histidine [periplasm]. Transport of L-Histidine by Y+ Transporter, periplasmatic, no gene assigned.
- ATP [cytosol] + H2O [cytosol] + L-histidine [periplasm] → ADP [cytosol] + H+ [cytosol] + L-histidine [cytosol] + phosphate [cytosol]. L-histidine transport via ABC system, periplasmatic (EC 3.6.3.21), no gene assigned.
- H+ [periplasm] + L-histidine [periplasm] → H+ [cytosol] + L-histidine [cytosol]. L histidine transport in via proton symport, periplasmatic, no gene assigned.
- Hesperetin 3,7-Diglucuronide [extracellular space] ⇌ Hesperetin 3,7-Diglucuronide [periplasm]. Hesperetin 3,7-Diglucuronide diffusion extracellular to periplasm, no gene assigned.
- H+ [periplasm] + Hesperetin 3,7-Diglucuronide [periplasm] → H+ [cytosol] + Hesperetin 3,7-Diglucuronide [cytosol]. Glucuronate transport in via proton symport Hesperetin 3 7-Diglucuronide, periplasmatic, no gene assigned.
- Hesperetin 3-O-Glucuronide 7-Sulfate [extracellular space] ⇌ Hesperetin 3-O-Glucuronide 7-Sulfate [periplasm]. Hesperetin 3-O-Glucuronide 7-Sulfate diffusion extracellular to periplasm, no gene assigned.
- H+ [periplasm] + Hesperetin 3-O-Glucuronide 7-Sulfate [periplasm] → H+ [cytosol] + Hesperetin 3-O-Glucuronide 7-Sulfate [cytosol]. Glucuronate transport in via proton symport Hesperetin 3-O-Glucuronide 7-Sulfate, periplasmatic, no gene assigned.
- Hesperetin 3-O-Glucuronide (Aglycone Of Hesperidin) [extracellular space] ⇌ Hesperetin 3-O-Glucuronide (Aglycone Of Hesperidin) [periplasm]. Hesperetin 3-O-Glucuronide (Aglycone Of Hesperidin) diffusion extracellular to periplasm, no gene assigned.
- H+ [periplasm] + Hesperetin 3-O-Glucuronide (Aglycone Of Hesperidin) [periplasm] → H+ [cytosol] + Hesperetin 3-O-Glucuronide (Aglycone Of Hesperidin) [cytosol]. Glucuronate transport in via proton symport Hesperetin 3-O-Glucuronide (Aglycone Of Hesperidin), periplasmatic, no gene assigned.
- Hesperetin 3-O-Glucuronide (Aglycone Of Hesperidin) [cytosol] → Hesperetin 3-O-Glucuronide (Aglycone Of Hesperidin) [periplasm]. beta-glucuronidase reaction product export Hesperetin 3-O-Glucuronide (Aglycone Of Hesperidin), periplasmatic, no gene assigned.
- Hesperetin 3-O-Sulfate [cytosol] → Hesperetin 3-O-Sulfate [periplasm]. beta-glucuronidase reaction product export Hesperetin 3-O-Sulfate, periplasmatic, no gene assigned.
- Hesperetin 3-O-Sulfate [extracellular space] ⇌ Hesperetin 3-O-Sulfate [periplasm]. Hesperetin 3-O-Sulfate diffusion extracellular to periplasm, no gene assigned.
- Hesperetin 7-O-Glucuronide 3-Sulfate [extracellular space] ⇌ Hesperetin 7-O-Glucuronide 3-Sulfate [periplasm]. Hesperetin 7-O-Glucuronide 3-Sulfate diffusion extracellular to periplasm, no gene assigned.
- H+ [periplasm] + Hesperetin 7-O-Glucuronide 3-Sulfate [periplasm] → H+ [cytosol] + Hesperetin 7-O-Glucuronide 3-Sulfate [cytosol]. Glucuronate transport in via proton symport Hesperetin 7-O-Glucuronide 3-Sulfate, periplasmatic, no gene assigned.
- Hesperetin 7-O-Glucuronide (Aglycone Of Hesperidin) [extracellular space] ⇌ Hesperetin 7-O-Glucuronide (Aglycone Of Hesperidin) [periplasm]. Hesperetin 7-O-Glucuronide (Aglycone Of Hesperidin) diffusion extracellular to periplasm, no gene assigned.
- H+ [periplasm] + Hesperetin 7-O-Glucuronide (Aglycone Of Hesperidin) [periplasm] → H+ [cytosol] + Hesperetin 7-O-Glucuronide (Aglycone Of Hesperidin) [cytosol]. Glucuronate transport in via proton symport Hesperetin 7-O-Glucuronide (Aglycone Of Hesperidin), periplasmatic, no gene assigned.
- Hesperetin 7-O-Glucuronide (Aglycone Of Hesperidin) [cytosol] → Hesperetin 7-O-Glucuronide (Aglycone Of Hesperidin) [periplasm]. beta-glucuronidase reaction product export Hesperetin 7-O-Glucuronide (Aglycone Of Hesperidin), periplasmatic, no gene assigned.
- Hesperetin 7-O-Sulfate [cytosol] → Hesperetin 7-O-Sulfate [periplasm]. beta-glucuronidase reaction product export Hesperetin 7-O-Sulfate, periplasmatic, no gene assigned.
- Hesperetin 7-O-Sulfate [extracellular space] ⇌ Hesperetin 7-O-Sulfate [periplasm]. Hesperetin 7-O-Sulfate diffusion extracellular to periplasm, no gene assigned.
- Hesperetin [cytosol] → Hesperetin [periplasm]. beta-glucuronidase reaction product export Hesperetin, periplasmatic, no gene assigned.
- Hesperetin [extracellular space] ⇌ Hesperetin [periplasm]. Hesperetin diffusion extracellular to periplasm, no gene assigned.
- Hypoxanthine [extracellular space] ⇌ Hypoxanthine [periplasm]. Hypoxanthine diffusion extracellular to periplasm, no gene assigned.
- Hypoxanthine [periplasm] → Hypoxanthine [cytosol]. Hypoxanthine transport irreversible, periplasmatic, no gene assigned.
- H+ [extracellular space] ⇌ H+ [periplasm]. proton diffusion extracellular to periplasm, no gene assigned.
- ibuprofen acyl glucuronide [extracellular space] ⇌ ibuprofen acyl glucuronide [periplasm]. ibuprofen acyl glucuronide diffusion extracellular to periplasm, no gene assigned.
- H+ [periplasm] + ibuprofen acyl glucuronide [periplasm] → H+ [cytosol] + ibuprofen acyl glucuronide [cytosol]. Glucuronate transport in via proton symport ibuprofen acyl glucuronide, periplasmatic, no gene assigned.
- ibuprofen-S [cytosol] → ibuprofen-S [periplasm]. beta-glucuronidase reaction product export ibuprofen-S, periplasmatic, no gene assigned.
- ibuprofen-S [extracellular space] ⇌ ibuprofen-S [periplasm]. ibuprofen-S diffusion extracellular to periplasm, no gene assigned.
- L-Idonate [extracellular space] ⇌ L-Idonate [periplasm]. L-Idonate diffusion extracellular to periplasm, no gene assigned.
- H+ [periplasm] + L-Idonate [periplasm] ⇌ H+ [cytosol] + L-Idonate [cytosol]. L-idonate transport via proton symport, reversible, periplasmatic (EC 3.6.3), no gene assigned.
- L-isoleucine [extracellular space] ⇌ L-isoleucine [periplasm]. L-isoleucine diffusion extracellular to periplasm, no gene assigned.
- ATP [cytosol] + H2O [cytosol] + L-isoleucine [periplasm] → ADP [cytosol] + H+ [cytosol] + L-isoleucine [cytosol] + phosphate [cytosol]. L-isoleucine transport via ABC system, periplasmatic, no gene assigned.
- H+ [periplasm] + L-isoleucine [periplasm] ⇌ H+ [cytosol] + L-isoleucine [cytosol]. L-isoleucine reversible transport via proton symport, periplasmatic, no gene assigned.
- Indomethacin Glucuronide [extracellular space] ⇌ Indomethacin Glucuronide [periplasm]. Indomethacin Glucuronide diffusion extracellular to periplasm, no gene assigned.
- H+ [periplasm] + Indomethacin Glucuronide [periplasm] → H+ [cytosol] + Indomethacin Glucuronide [cytosol]. Glucuronate transport in via proton symport Indomethacin Glucuronide, periplasmatic, no gene assigned.
- Indomethacin [cytosol] → Indomethacin [periplasm]. beta-glucuronidase reaction product export Indomethacin, periplasmatic, no gene assigned.
- Indomethacin [extracellular space] ⇌ Indomethacin [periplasm]. Indomethacin diffusion extracellular to periplasm, no gene assigned.
- indole-3-acetate [extracellular space] ⇌ indole-3-acetate [periplasm]. indole-3-acetate diffusion extracellular to periplasm, no gene assigned.
- H+ [periplasm] + indole-3-acetate [periplasm] ⇌ H+ [cytosol] + indole-3-acetate [cytosol]. Indole-3-acetate transport in via proton symport reversible, periplasmatic, no gene assigned.
- Indole [extracellular space] ⇌ Indole [periplasm]. Indole diffusion extracellular to periplasm, no gene assigned.
- H+ [periplasm] + Indole [periplasm] ⇌ H+ [cytosol] + Indole [cytosol]. Indole transport via proton symport, reversible, periplasmatic, no gene assigned.
- Inosine [extracellular space] ⇌ Inosine [periplasm]. Inosine diffusion extracellular to periplasm, no gene assigned.
- H+ [periplasm] + Inosine [periplasm] ⇌ H+ [cytosol] + Inosine [cytosol]. Inosine Transport in via Proton Symport, Reversible, periplasmatic, no gene assigned.
- Indanyl Glucuronide M1 [extracellular space] ⇌ Indanyl Glucuronide M1 [periplasm]. Indanyl Glucuronide M1 diffusion extracellular to periplasm, no gene assigned.
- H+ [periplasm] + Indanyl Glucuronide M1 [periplasm] → H+ [cytosol] + Indanyl Glucuronide M1 [cytosol]. Glucuronate transport in via proton symport Indanyl Glucuronide M1, periplasmatic, no gene assigned.
- Indinavir [cytosol] → Indinavir [periplasm]. beta-glucuronidase reaction product export Indinavir, periplasmatic, no gene assigned.
- Indinavir [extracellular space] ⇌ Indinavir [periplasm]. Indinavir diffusion extracellular to periplasm, no gene assigned.
- Isethionic acid [extracellular space] ⇌ Isethionic acid [periplasm]. Isethionic acid diffusion extracellular to periplasm, no gene assigned.
- ATP [cytosol] + H2O [cytosol] + Isethionic acid [periplasm] → ADP [cytosol] + H+ [cytosol] + Isethionic acid [cytosol] + phosphate [cytosol]. isethionate transport via ABC system, periplasmatic, no gene assigned.
- Isoniazid [extracellular space] ⇌ Isoniazid [periplasm]. Isoniazid diffusion extracellular to periplasm, no gene assigned.
- Isoniazid [periplasm] ⇌ Isoniazid [cytosol]. Isoniazid permease, periplasmatic, no gene assigned.
- Isosorbide 5-Mononitrate 2-Beta-D-Glucuronide [extracellular space] ⇌ Isosorbide 5-Mononitrate 2-Beta-D-Glucuronide [periplasm]. Isosorbide 5-Mononitrate 2-Beta-D-Glucuronide diffusion extracellular to periplasm, no gene assigned.
- H+ [periplasm] + Isosorbide 5-Mononitrate 2-Beta-D-Glucuronide [periplasm] → H+ [cytosol] + Isosorbide 5-Mononitrate 2-Beta-D-Glucuronide [cytosol]. Glucuronate transport in via proton symport Isosorbide 5-Mononitrate 2-Beta-D-Glucuronide, periplasmatic, no gene assigned.
- Isosorbide 5-Mononitrate [cytosol] → Isosorbide 5-Mononitrate [periplasm]. beta-glucuronidase reaction product export Isosorbide 5-Mononitrate, periplasmatic, no gene assigned.
- Isosorbide 5-Mononitrate [extracellular space] ⇌ Isosorbide 5-Mononitrate [periplasm]. Isosorbide 5-Mononitrate  diffusion extracellular to periplasm, no gene assigned.
- Ketoprofen Glucuronide [extracellular space] ⇌ Ketoprofen Glucuronide [periplasm]. Ketoprofen Glucuronide diffusion extracellular to periplasm, no gene assigned.
- H+ [periplasm] + Ketoprofen Glucuronide [periplasm] → H+ [cytosol] + Ketoprofen Glucuronide [cytosol]. Glucuronate transport in via proton symport Ketoprofen Glucuronide, periplasmatic, no gene assigned.
- Ketoprofen (2-(3-Benzoylphenyl)Propionic Acid) [cytosol] → Ketoprofen (2-(3-Benzoylphenyl)Propionic Acid) [periplasm]. beta-glucuronidase reaction product export Ketoprofen (2-(3-Benzoylphenyl)Propionic Acid), periplasmatic, no gene assigned.
- Ketoprofen (2-(3-Benzoylphenyl)Propionic Acid) [extracellular space] ⇌ Ketoprofen (2-(3-Benzoylphenyl)Propionic Acid) [periplasm]. Ketoprofen (2-(3-Benzoylphenyl)Propionic Acid) diffusion extracellular to periplasm, no gene assigned.
- potassium [extracellular space] ⇌ potassium [periplasm]. potassium diffusion extracellular to periplasm, no gene assigned.
- potassium [periplasm] ⇌ potassium [cytosol]. potassium transport via uniport reversible (facilitated diffusion), periplasmatic, no gene assigned.
- H+ [periplasm] + potassium [cytosol] → H+ [cytosol] + potassium [periplasm]. potassium proton antiporter irreversible, periplasmatic, no gene assigned.
- Lactulose [extracellular space] ⇌ Lactulose [periplasm]. Lactulose diffusion extracellular to periplasm, no gene assigned.
- H+ [periplasm] + Lactulose [periplasm] ⇌ H+ [cytosol] + Lactulose [cytosol]. Lactulose transport via proton symport, periplasmatic, no gene assigned.
- D-lactate [extracellular space] ⇌ D-lactate [periplasm]. D-lactate diffusion extracellular to periplasm, no gene assigned.
- H+ [periplasm] + D-lactate [periplasm] ⇌ H+ [cytosol] + D-lactate [cytosol]. D-Lactate Transport via Proton Symport, periplasmatic, no gene assigned.
- L-lactate [extracellular space] ⇌ L-lactate [periplasm]. L-lactate diffusion extracellular to periplasm, no gene assigned.
- H+ [periplasm] + L-lactate [periplasm] ⇌ H+ [cytosol] + L-lactate [cytosol]. L-Lactate Reversible Transport via Proton Symport, periplasmatic, no gene assigned.
- Lactose [extracellular space] ⇌ Lactose [periplasm]. Lactose diffusion extracellular to periplasm, no gene assigned.
- ATP [cytosol] + H2O [cytosol] + Lactose [periplasm] → ADP [cytosol] + H+ [cytosol] + Lactose [cytosol] + phosphate [cytosol]. lactose transport via ABC system (import), periplasmatic, no gene assigned.
- H+ [periplasm] + Lactose [periplasm] ⇌ H+ [cytosol] + Lactose [cytosol]. Lactose transport via proton symport, periplasmatic, no gene assigned.
- L-cysteate(1-) [extracellular space] ⇌ L-cysteate(1-) [periplasm]. L-cysteate(1-) diffusion extracellular to periplasm, no gene assigned.
- L-cysteate(1-) [periplasm] + ATP [cytosol] + H2O [cytosol] → L-cysteate(1-) [cytosol] + ADP [cytosol] + H+ [cytosol] + phosphate [cytosol]. L-cysteate transport via ABC system, periplasmatic, no gene assigned.
- L-leucine [extracellular space] ⇌ L-leucine [periplasm]. L-leucine diffusion extracellular to periplasm, no gene assigned.
- ATP [cytosol] + H2O [cytosol] + L-leucine [periplasm] → ADP [cytosol] + H+ [cytosol] + L-leucine [cytosol] + phosphate [cytosol]. L-leucine transport via ABC system, periplasmatic, no gene assigned.
- H+ [periplasm] + L-leucine [periplasm] ⇌ H+ [cytosol] + L-leucine [cytosol]. L-leucine reversible transport via proton symport, periplasmatic, no gene assigned.
- Losartan-E3174/ losartan-M6 [cytosol] → Losartan-E3174/ losartan-M6 [periplasm]. beta-glucuronidase reaction product export Losartan-E3174/ losartan-M6, periplasmatic, no gene assigned.
- Losartan-E3174/ losartan-M6 [extracellular space] ⇌ Losartan-E3174/ losartan-M6 [periplasm]. Losartan-E3174/ losartan-M6 diffusion extracellular to periplasm, no gene assigned.
- Losartan-N1-glucuronide [extracellular space] ⇌ Losartan-N1-glucuronide [periplasm]. Losartan-N1-glucuronide diffusion extracellular to periplasm, no gene assigned.
- H+ [periplasm] + Losartan-N1-glucuronide [periplasm] → H+ [cytosol] + Losartan-N1-glucuronide [cytosol]. Glucuronate transport in via proton symport Losartan-N1-glucuronide, periplasmatic, no gene assigned.
- Losartan-M4 (glucuronide derivative) [extracellular space] ⇌ Losartan-M4 (glucuronide derivative) [periplasm]. Losartan-M4 (glucuronide derivative) diffusion extracellular to periplasm, no gene assigned.
- H+ [periplasm] + Losartan-M4 (glucuronide derivative) [periplasm] → H+ [cytosol] + Losartan-M4 (glucuronide derivative) [cytosol]. Glucuronate transport in via proton symport Losartan-M4 (glucuronide derivative), periplasmatic, no gene assigned.
- Losartan-N2-glucuronide / Losartan-M7 [extracellular space] ⇌ Losartan-N2-glucuronide / Losartan-M7 [periplasm]. Losartan-N2-glucuronide / Losartan-M7 diffusion extracellular to periplasm, no gene assigned.
- H+ [periplasm] + Losartan-N2-glucuronide / Losartan-M7 [periplasm] → H+ [cytosol] + Losartan-N2-glucuronide / Losartan-M7 [cytosol]. Glucuronate transport in via proton symport Losartan-N2-glucuronide / Losartan-M7, periplasmatic, no gene assigned.
- Losartan [cytosol] → Losartan [periplasm]. beta-glucuronidase reaction product export Losartan, periplasmatic, no gene assigned.
- Losartan [extracellular space] ⇌ Losartan [periplasm]. Losartan diffusion extracellular to periplasm, no gene assigned.
- Maltohexaose [extracellular space] ⇌ Maltohexaose [periplasm]. Maltohexaose diffusion extracellular to periplasm, no gene assigned.
- ATP [cytosol] + H2O [cytosol] + Maltohexaose [periplasm] → ADP [cytosol] + H+ [cytosol] + Maltohexaose [cytosol] + phosphate [cytosol]. maltohexaose transport via ABC system, periplasmatic, no gene assigned.
- maltotriose [extracellular space] ⇌ maltotriose [periplasm]. maltotriose diffusion extracellular to periplasm, no gene assigned.
- ATP [cytosol] + H2O [cytosol] + maltotriose [periplasm] → ADP [cytosol] + H+ [cytosol] + maltotriose [cytosol] + phosphate [cytosol]. Maltotriose transport via ABC system, periplasmatic (EC 3.6.3), no gene assigned.
- Maltose [extracellular space] ⇌ Maltose [periplasm]. Maltose diffusion extracellular to periplasm, no gene assigned.
- ATP [cytosol] + H2O [cytosol] + Maltose [periplasm] → ADP [cytosol] + H+ [cytosol] + Maltose [cytosol] + phosphate [cytosol]. maltose transport via ABC system, periplasmatic (EC 3.6.3.19), no gene assigned.
- Maltose [periplasm] + Phosphoenolpyruvate [cytosol] → Maltose 6-phosphate [cytosol] + Pyruvate [cytosol]. maltose transport via PEP:Pyr PTS, periplasmatic, no gene assigned.
- L-malate [extracellular space] ⇌ L-malate [periplasm]. (S)-malate(2-) diffusion extracellular to periplasm, no gene assigned.
- 2 H+ [periplasm] + L-malate [periplasm] → 2 H+ [cytosol] + L-malate [cytosol]. Malate transport via proton symport (2 H), periplasmatic, no gene assigned.
- D-Mannose 6-phosphate [extracellular space] ⇌ D-Mannose 6-phosphate [periplasm]. D-Mannose 6-phosphate diffusion extracellular to periplasm, no gene assigned.
- D-Mannose 6-phosphate [periplasm] + 2 phosphate [cytosol] → D-Mannose 6-phosphate [cytosol] + 2 phosphate [periplasm]. Mannose-6-phosphate transport via phosphate antiport, periplasmatic, no gene assigned.
- mannotriose (beta-1,4) [extracellular space] ⇌ mannotriose (beta-1,4) [periplasm]. mannotriose (beta-1,4) diffusion extracellular to periplasm, no gene assigned.
- ATP [cytosol] + H2O [cytosol] + mannotriose (beta-1,4) [periplasm] → ADP [cytosol] + H+ [cytosol] + mannotriose (beta-1,4) [cytosol] + phosphate [cytosol]. mannotriose transport via ABC transporter, periplasmatic, no gene assigned.
- D-Mannose [extracellular space] ⇌ D-Mannose [periplasm]. D-Mannose diffusion extracellular to periplasm, no gene assigned.
- ATP [cytosol] + H2O [cytosol] + D-Mannose [periplasm] → ADP [cytosol] + H+ [cytosol] + D-Mannose [cytosol] + phosphate [cytosol]. mannose transport via ABC transporter, periplasmatic, no gene assigned.
- D-Mannose [periplasm] + Phosphoenolpyruvate [cytosol] → D-Mannose 6-phosphate [cytosol] + Pyruvate [cytosol]. D-mannose transport via PEP:Pyr PTS, periplasmatic, no gene assigned.
- Midazolam-Glucuronide [extracellular space] ⇌ Midazolam-Glucuronide [periplasm]. Midazolam-Glucuronide diffusion extracellular to periplasm, no gene assigned.
- H+ [periplasm] + Midazolam-Glucuronide [periplasm] → H+ [cytosol] + Midazolam-Glucuronide [cytosol]. Glucuronate transport in via proton symport Midazolam-glucuronide, periplasmatic, no gene assigned.
- Midazolam Glucuronide [extracellular space] ⇌ Midazolam Glucuronide [periplasm]. Midazolam Glucuronide diffusion extracellular to periplasm, no gene assigned.
- H+ [periplasm] + Midazolam Glucuronide [periplasm] → H+ [cytosol] + Midazolam Glucuronide [cytosol]. Glucuronate transport in via proton symport Midazolam Glucuronide, periplasmatic, no gene assigned.
- Midazolam [cytosol] → Midazolam [periplasm]. beta-glucuronidase reaction product export Midazolam, periplasmatic, no gene assigned.
- Midazolam [extracellular space] ⇌ Midazolam [periplasm]. Midazolam diffusion extracellular to periplasm, no gene assigned.
- Melibiose [extracellular space] ⇌ Melibiose [periplasm]. Melibiose diffusion extracellular to periplasm, no gene assigned.
- H+ [periplasm] + Melibiose [periplasm] ⇌ H+ [cytosol] + Melibiose [cytosol]. Melibiose transport in via symport, reversible, periplasmatic, no gene assigned.
- methanol [extracellular space] ⇌ methanol [periplasm]. methanol diffusion extracellular to periplasm, no gene assigned.
- methanol [periplasm] ⇌ methanol [cytosol]. Methanol Diffusion, periplasmatic, no gene assigned.
- L-methionyl-L-alanine [extracellular space] ⇌ L-methionyl-L-alanine [periplasm]. L-methionyl-L-alanine diffusion extracellular to periplasm, no gene assigned.
- ATP [cytosol] + H2O [cytosol] + L-methionyl-L-alanine [periplasm] → ADP [cytosol] + H+ [cytosol] + L-methionyl-L-alanine [cytosol] + phosphate [cytosol]. L-methionyl-L-alanine transport via ABC system, periplasmatic, no gene assigned.
- L-methionine-R-sulfoxide [extracellular space] ⇌ L-methionine-R-sulfoxide [periplasm]. L-methionine-R-sulfoxide diffusion extracellular to periplasm, no gene assigned.
- ATP [cytosol] + H2O [cytosol] + L-methionine-R-sulfoxide [periplasm] → ADP [cytosol] + H+ [cytosol] + L-methionine-R-sulfoxide [cytosol] + phosphate [cytosol]. L-methionine R-oxide transport via ABC system, periplasmatic, no gene assigned.
- L-Methionine Sulfoxide [extracellular space] ⇌ L-Methionine Sulfoxide [periplasm]. L-Methionine Sulfoxide diffusion extracellular to periplasm, no gene assigned.
- ATP [cytosol] + H2O [cytosol] + L-Methionine Sulfoxide [periplasm] → ADP [cytosol] + H+ [cytosol] + L-Methionine Sulfoxide [cytosol] + phosphate [cytosol]. L-methionine S-oxide transport via ABC system, periplasmatic, no gene assigned.
- D-Methionine [extracellular space] ⇌ D-Methionine [periplasm]. D-Methionine diffusion extracellular to periplasm, no gene assigned.
- ATP [cytosol] + H2O [cytosol] + D-Methionine [periplasm] → ADP [cytosol] + H+ [cytosol] + D-Methionine [cytosol] + phosphate [cytosol]. D-methionine transport via ABC system, periplasmatic, no gene assigned.
- L-methionine [extracellular space] ⇌ L-methionine [periplasm]. L-methionine diffusion extracellular to periplasm, no gene assigned.
- magnesium [extracellular space] ⇌ magnesium [periplasm]. magnesium diffusion extracellular to periplasm, no gene assigned.
- ATP [cytosol] + H2O [cytosol] + magnesium [periplasm] → ADP [cytosol] + H+ [cytosol] + magnesium [cytosol] + phosphate [cytosol]. magnesium transport via ABC system, periplasmatic, no gene assigned.
- magnesium [cytosol] ⇌ magnesium [periplasm]. magnesium transport in/out via permease (no H+), periplasmatic, no gene assigned.
- Misonidazole Glucuronide [extracellular space] ⇌ Misonidazole Glucuronide [periplasm]. Misonidazole Glucuronide diffusion extracellular to periplasm, no gene assigned.
- H+ [periplasm] + Misonidazole Glucuronide [periplasm] → H+ [cytosol] + Misonidazole Glucuronide [cytosol]. Glucuronate transport in via proton symport Misonidazole Glucuronide, periplasmatic, no gene assigned.
- Misonidazole [cytosol] → Misonidazole [periplasm]. beta-glucuronidase reaction product export Misonidazole, periplasmatic, no gene assigned.
- Misonidazole [extracellular space] ⇌ Misonidazole [periplasm]. Misonidazole diffusion extracellular to periplasm, no gene assigned.
- Menaquinone 8 [cytosol] ⇌ Menaquinone 8 [periplasm]. Menaquinone Secretion/ Uptake (Menaquinone 8), periplasmatic, no gene assigned.
- Menaquinone 8 [extracellular space] ⇌ Menaquinone 8 [periplasm]. Menaquinone 8 diffusion extracellular to periplasm, no gene assigned.
- Mn2+ [extracellular space] ⇌ Mn2+ [periplasm]. Mn2+ diffusion extracellular to periplasm, no gene assigned.
- H+ [periplasm] + Mn2+ [periplasm] → H+ [cytosol] + Mn2+ [cytosol]. manganese transport in via proton symport, periplasmatic, no gene assigned.
- D-Mannitol [extracellular space] ⇌ D-Mannitol [periplasm]. D-Mannitol diffusion extracellular to periplasm, no gene assigned.

Subsystem: Transport, periplasmatic